bin62.mdl (vicru93/Community-scale-metabolic-modelling-in-AD): Carbon fixation in photosynthetic organisms
Organism: an organism or community that the file does not name
3 reactions and 4 genes.
The model file names no subsystems; reactions are grouped by the subsystem or pathway that their identifiers have in BiGG, VMH, KEGG or MetaCyc, so a group may be only a fragment of its pathway.

1. Sedoheptulose 1,7-bisphosphate D-glyceraldehyde-3-phosphate-lyase (rxn01334_c0), EC 4.1.2.-, 4.1.2.13
   Sedoheptulose 1,7-bisphosphate <=> Glycerone-phosphate + D-Erythrose4-phosphate  (cytosol)
   Genes: bin62.fa_assembly.RAST.CDS.451 and bin62.fa_assembly.RAST.CDS.451_mRNA
   Rhea 30170; KEGG R01829; MetaNetX MNXR99461

2. D-Fructose 6-phosphate:D-glyceraldehyde-3-phosphate glycolaldehyde transferase (rxn00785_c0), EC 2.2.1.1
   D-fructose-6-phosphate + Glyceraldehyde3-phosphate <=> D-Xylulose5-phosphate + D-Erythrose4-phosphate  (cytosol)
   Genes: bin62.fa_assembly.RAST.CDS.807_mRNA and bin62.fa_assembly.RAST.CDS.807
   Rhea 27629; KEGG R01067; MetaNetX MNXR138866

3. Sedoheptulose 1,7-bisphosphate 1-phosphohydrolase (rxn01345_c0), EC 3.1.3.11, 3.1.3.37
   H2O + Sedoheptulose 1,7-bisphosphate => Phosphate + Sedoheptulose7-phosphate  (cytosol)
   Rhea 17464, 17462; KEGG R01845; MetaNetX MNXR104279

Genes: bin62.fa_assembly.RAST.CDS.451, bin62.fa_assembly.RAST.CDS.451_mRNA, bin62.fa_assembly.RAST.CDS.807_mRNA, bin62.fa_assembly.RAST.CDS.807